Btheta_base (Unsaif/metabolic_modelling_advancements): Arginine and proline metabolism
Organism: an organism or community that the file does not name
21 reactions and 16 genes.
The model file names no subsystems; reactions are grouped by the subsystem or pathway that their identifiers have in BiGG, VMH, KEGG or MetaCyc, so a group may be only a fragment of its pathway.

- N2-Acetyl-L-ornithine + H2O -> Acetate + Ornithine in the cytosol. Acetylornithine deacetylase (EC 3.5.1.16), encoded by NP_812461.1.
- Carbamoyl phosphate + Ornithine <-> L-Citrulline + H+ + Phosphate in the cytosol. Ornithine carbamoyltransferase (EC 2.1.3.3), no gene assigned.
- L-Aspartate + ATP + L-Citrulline -> AMP + N(omega)-(L-Arginino)succinate + H+ + Diphosphate in the cytosol. Argininosuccinate synthase (EC 6.3.4.5), encoded by NP_812671.1.
- N(omega)-(L-Arginino)succinate <-> L-Arginine + Fumarate in the cytosol. Argininosuccinate lyase (EC 4.3.2.1), encoded by NP_812644.1.
- L-Arginine + H+ -> Agmatine + CO2 in the cytosol. Arginine decarboxylase (EC 4.1.1.19), encoded by NP_812306.1.
- N2-Acetyl-L-ornithine + 2-Oxoglutarate <-> N-Acetyl-L-glutamate 5-semialdehyde + L-Glutamate in the cytosol. Acetylornithine transaminase (EC 2.6.1.11), encoded by NP_812669.1.
- N-Acetyl-L-glutamate 5-semialdehyde + NADP+ + Phosphate <-> N-Acetyl-L-glutamyl 5-phosphate + H+ + NADPH in the cytosol. N-acetyl-g-glutamyl-phosphate reductase (EC 1.2.1.38), encoded by NP_812670.1.
- N-Acetyl-L-glutamate 5-semialdehyde + H2O -> Acetate + L-Glutamate 5-semialdehyde in the cytosol. N-acetylornithine deacetylase, encoded by NP_812461.1.
- L-Glutamate 5-semialdehyde -> 1-Pyrroline-5-carboxylate + H+ + H2O in the cytosol. L-glutamate 5-semialdehyde dehydratase (spontaneous), spontaneous (no gene).
- 1-Pyrroline-5-carboxylate + 2 H2O + NAD+ -> L-Glutamate + H+ + NADH in the cytosol. 1-pyrroline-5-carboxylate dehydrogenase (EC 1.5.1.12), encoded by NP_812027.1.
- Acetyl-CoA + L-Glutamate -> N-Acetyl-L-glutamate + CoA + H+ in the cytosol. N-acetylglutamate synthase (EC 2.3.1.1), no gene assigned.
- N-Acetyl-L-glutamate + ATP -> N-Acetyl-L-glutamyl 5-phosphate + ADP in the cytosol. Acetylglutamate kinase (EC 2.7.2.8), encoded by NP_812307.1.
- ATP + L-Glutamate -> ADP + L-Glutamate 5-phosphate in the cytosol. Glutamate 5-kinase (EC 2.7.2.11), encoded by NP_812630.1.
- L-Glutamate 5-phosphate + H+ + NADPH -> L-Glutamate 5-semialdehyde + NADP+ + Phosphate in the cytosol. Glutamate-5-semialdehyde dehydrogenase (EC 1.2.1.41), encoded by NP_812629.1.
- L-Glutamate 5-phosphate + H+ + NADH -> L-Glutamate 5-semialdehyde + NAD+ + Phosphate in the cytosol. Glutamate 5 semialdehyde dehydrogenase (EC 1.2.1.41), encoded by NP_812629.1.
- 1-Pyrroline-5-carboxylate + 2 H+ + NADPH -> NADP+ + L-Proline in the cytosol. Pyrroline-5-carboxylate reductase (EC 1.5.1.2), encoded by NP_810815.1 or NP_812668.1.
- FAD + L-Proline -> 1-Pyrroline-5-carboxylate + FADH2 + H+ in the cytosol. Proline dehydrogenase (EC 1.5.99.8), encoded by NP_812027.1.
- 1-Pyrroline-5-carboxylate + 2 H+ + NADH -> NAD+ + L-Proline in the cytosol. Pyrroline-5-carboxylate reductase(nadh) (EC 1.5.99.8), encoded by NP_810815.1 or NP_812668.1.
- H2O + L-Prolinylglycine -> Glycine + L-Proline in the cytosol. Aminopeptidase (pro-gly), encoded by NP_810528.1 or NP_812956.1.
- L-Arginine + H+ -> Agmatine + CO2 in the periplasm. Arginine decarboxylase (EC 4.1.1.19), encoded by NP_812306.1.
- 2 ATP + L-Glutamine + H2O + Bicarbonate -> 2 ADP + Carbamoyl phosphate + L-Glutamate + 2 H+ + Phosphate in the cytosol. Carbamoyl-phosphate synthase (glutamine-hydrolysing) (EC 6.3.5.5), encoded by NP_809470.1 or (NP_809469.1 and NP_809470.1).